One subsystem of SRR9222445.asm1 (Gibbons-Lab/2021_microbiome_course_data), a genome-scale metabolic model of an organism or community that the file does not name: 4 reactions and 5 genes.
The model file names no subsystems; reactions are grouped by the subsystem or pathway that their identifiers have in BiGG, VMH, KEGG or MetaCyc, so a group may be only a fragment of its pathway.

reaction | equation | compartment | EC | gene rule | PMID
Amidase | Acetamide + H2O -> Acetate + Ammonium | cytosol | 3.5.1.4 | k141_1147_145 | -
Choline dehydrogenase | Choline + NAD+ -> Betaine aldehyde + H+ + NADH | cytosol | 1.1.1.1 | k141_622_64 or k141_776_282 or k141_776_309 | -
G glutamyltransferase | L-Alanine + Reduced glutathione -> Cys Gly + 5 L Glutamyl L alanine | cytosol | 2.3.2.2 | k141_904_40 | -
NH4OH dissociation | H+ + Ammonium hydroxide <-> H2O + Ammonium | cytosol | - | - | -

Subsystem: Other Amino Acid Metabolism